GCF_016458805.1 (allons42/eBiota): genome-scale metabolic model of an organism or community that the file does not name
File GCF_016458805.1.xml in the GitHub repository allons42/eBiota.
Description: This model was built with CarveMe version 1.4.1

The model has 2567 reactions, 1717 metabolites and 1426 genes. Metabolites by compartment: cytosol 1053, periplasm 362, extracellular space 302.
The model file names no subsystems; reactions are grouped by the subsystem or pathway that their identifiers have in BiGG, VMH, KEGG or MetaCyc, so a group may be only a fragment of its pathway.

Subsystems (reactions, genes):
- Exchange and demand reactions: 297, 0
- Transport, Inner Membrane: 256, 236
- Transport, Outer Membrane Porin: 210, 9
- Glycerophospholipid metabolism: 176, 25
- Cofactor and Prosthetic Group Biosynthesis: 148, 141
- Transport: 144, 166
- Alternate Carbon Metabolism: 130, 131
- Cell Envelope Biosynthesis: 105, 62
- Nucleotide Salvage Pathway: 103, 74
- Membrane Lipid Metabolism: 61, 44
- Inorganic Ion Transport and Metabolism: 56, 57
- Transport, extracellular: 48, 41
- Lipopolysaccharide Biosynthesis / Recycling: 48, 36
- Arginine and proline metabolism: 43, 49
- Transport, Outer Membrane: 41, 21
- Oxidative Phosphorylation: 38, 62
- Murein Recycling: 33, 26
- Reactions with no subsystem: 25, 22
- Aromatic Compounds Degradation, B Ketoadipate pathway: 23, 22
- Purine and Pyrimidine Biosynthesis: 23, 28
- PHAs Metabolism: 19, 3
- Glycolysis / Gluconeogenesis: 19, 24
- Tyrosine, Tryptophan, and Phenylalanine Metabolism: 19, 33
- Valine, leucine, and isoleucine metabolism: 18, 26
- Aromatic Compounds Degradation, Toluene Pathway: 18, 9
- Lysine metabolism: 17, 11
- Histidine metabolism: 17, 19
- Methionine Metabolism: 16, 14
- Fatty acid synthesis: 15, 5
- Folate Metabolism: 14, 18
- Citric Acid Cycle: 13, 20
- Threonine and Lysine Metabolism: 13, 19
- Pentose phosphate pathway: 13, 16
- Cysteine Metabolism: 12, 20
- Nitrogen metabolism: 11, 9
- Pyruvate metabolism: 11, 15
- Glycine and Serine Metabolism: 11, 25
- Alanine and Aspartate Metabolism: 11, 19
- Carbohydrates and related molecules: 11, 10
- Fatty Acid Metabolism: 11, 4
- Murein Biosynthesis: 11, 9
- Membrane Metabolism: 10, 1
- Energy Metabolism: 9, 6
- 4 hydroxyphenylacetate catabolism: 7, 8
- Tyrosine metabolism: 7, 8
- Aromatic Compound degradation: 7, 4
- Lipids: 7, 6
- Valine, leucine and isoleucine degradation: 7, 8
- Phosphate and sulfur: 7, 1
- Mannan Metabolism: 7, 1
- Glutamate metabolism: 7, 10
- Anaplerotic Reactions: 7, 11
- Amino acids and related molecules: 6, 1
- Methylglyoxal Metabolism: 5, 10
- Putative Transporters: 5, 5
- Glyoxylate and dicarboxylate metabolism: 5, 10
- Butanoate metabolism: 4, 6
- Sulfur metabolism: 4, 5
- Purine metabolism: 4, 3
- Other Amino Acid Metabolism: 4, 8
- ATP-driven transport: 4, 14
- Glycine, serine and threonine metabolism: 4, 3
- Central Metabolism: 4, 7
- Xylan Metabolism: 4, 1
- Glyoxylate Metabolism: 4, 6
- Glycine, serine, alanine, and threonine metabolism: 4, 6
- Glycolysis: 3, 4
- Aromatic Acid Breakdown: 3, 6
- Fatty Acid Degradation: 3, 6
- Vitamins and Cofactor Biosynthesis: 3, 3
- Propanoate metabolism: 3, 6
- Nucleotides and nucleic acids: 3, 5
- TCA cycle: 3, 4
- Glycerolipid metabolism: 3, 5
- Starch and sucrose metabolism: 3, 2
- Nucleotides: 3, 5
- Pyrimidine catabolism: 3, 1
- Fatty acid activation: 3, 2
- Fructose and mannose metabolism: 3, 4
- Membrane bioenergetics: 3, 1
- NAD Metabolism: 3, 3
- Purine synthesis: 2, 1
- Amino Acid Metabolism: 2, 3
- Redox Metabolism: 2, 5
- Respiratory chain: 2, 0
- Alternate Carbon and Nitrogen source, Amines and Polyamines Metabolism: 2, 3
- Transport, ABC system: 2, 6
- Folate biosynthesis: 2, 1
- Riboflavin metabolism: 2, 3
- Photosynthesis: 2, 1
- Glucan Metabolism: 2, 1
- Glutathione metabolism: 2, 2
- Mannitol Metabolism: 2, 0
- Biomass and maintenance functions: 2, 3
- Gluconeogenesis: 2, 1
- Respiration: 2, 2
- Benzoate degradation: 1, 3
- Urea cycle and metabolism of amino groups: 1, 1
- Vitamins & Cofactor Biosynthesis: 1, 1
- Alternate Carbon, Butanediol Metabolism: 1, 3
- Pyruvate Met: 1, 1
- Transport of unknown mechanism: 1, 0
- Coenzymes and prosthetic groups: 1, 1
- Purine metabolism (De novo): 1, 2
- IMP Biosynthesis: 1, 1
- Stickland Reaction: 1, 1
- Ubiquinone Biosynthesis: 1, 1
- ROS Detoxification: 1, 1
- Cellulose Metabolism: 1, 1
- Pyrimidine metabolism: 1, 1
- Phenylacetyl-CoA pathway: 1, 3
- Methane metabolism: 1, 10
- Iron uptake and metabolism: 1, 1
- Calvin cycle/Pentose phosphate pathway: 1, 1
- Terpenoid backbone biosynthesis: 1, 2
- Fatty acid elongation: 1, 1
- Laminarine Metabolism: 1, 1
- Nucleotide Metabolism: 1, 1
- Polyprenyl Metabolism: 1, 1
- 1 2 Propanediol Catabolism: 1, 1
- Inositol Metabolism: 1, 1
- Other: 1, 0
- ORN transport: 1, 6
- Phenylalanine metabolism: 1, 7
- Vitamin B6 metabolism: 1, 2
- Pyridoxine Metabolism: 1, 1
- Raffinose Metabolism: 1, 0
- Alternate Carbon source: 1, 0
- PEP-dependent transporter: 1, 2
- Secondary transporters: 1, 1
- Alanine, aspartate and glutamate metabolism: 1, 1
- Oxidoreduction of electron transfer metabolites: 1, 1
- SUCC transport: 1, 1
- Lipopolysaccharide biosynthesis: 1, 1
- Cofactor and Prosthetic Group Metabolism: 1, 3
- Tryptophan metabolism: 1, 7
- UREA CYCLE: 1, 7

Biomass reaction Biomass reaction: 0.000215957 10-Formyltetrahydrofolate + 0.497466 L-Alanine + 0.000215957 S-Adenosyl-L-methionine + 0.286451 L-Arginine + 0.233442 L-Asparagine + 0.233442 L-Aspartate + 52.4155 ATP + 0.00504062 Calcium + 0.00504062 Chloride + 0.000557809 Coenzyme A + 9.68419e-05 Co2+ + 0.129292 CTP + 0.000686609 Cu2+ + 0.0886878 L-Cysteine + 0.0253397 DATP + 0.0261638 DCTP + 0.0261638 DGTP + 0.0253397 DTTP + 0.000215957 Flavin adenine dinucleotide oxidized + 0.00650293 Fe2+ + 0.00756142 Fe3+ + 0.254849 L-Glutamine + 0.254849 L-Glutamate + 0.59329 Glycine + 0.208303 GTP + 47.0666 H2O + 0.0917461 L-Histidine + 0.281354 L-Isoleucine + 0.189029 Potassium + 0.436303 L-Leucine + 0.332324 L-Lysine + 0.148832 L-Methionine + 0.00840103 Magnesium + 0.000215957 5,10-Methylenetetrahydrofolate + 0.000669178 Mn2+ + 9.68419e-05 Menaquinol 8 + 0.00177318 Nicotinamide adenine dinucleotide + 0.000432883 Nicotinamide adenine dinucleotide phosphate + 0.179414 L-Phenylalanine + 0.214074 L-Proline + 0.000215957 Pyridoxal 5'-phosphate + 0.000215957 Riboflavin + 0.208977 L-Serine + 0.004201 Sulfate + 0.000215957 5,6,7,8-Tetrahydrofolate + 0.000215957 Thiamine diphosphate + 0.245675 L-Threonine + 0.0550478 L-Tryptophan + 0.133541 L-Tyrosine + 0.0968419 Undecaprenyl-diphospho-N-acetylmuramoyl-(N-acetylglucosamine)-L-ala-D-glu-meso-2,6-diaminopimeloyl-D-ala-D-ala + 0.139553 UTP + 0.409798 L-Valine + 0.000330231 Zinc => 52.2462 ADP + 52.2462 H+ + 52.242 Phosphate + 0.749462 Diphosphate